NP_bin_67_pep (JianfengLiu1/Biohydrogen_GEMs_iMeta): Fatty Acid Degradation
Organism: an organism or community that the file does not name
3 reactions and 2 genes.
The model file names no subsystems; reactions are grouped by the subsystem or pathway that their identifiers have in BiGG, VMH, KEGG or MetaCyc, so a group may be only a fragment of its pathway.

1. Acyl-CoA dehydrogenase (hexanoyl-CoA) (ACOAD2), EC 1.3.1.44
   H+ + Trans-Hex-2-enoyl-CoA + Nicotinamide adenine dinucleotide - reduced ⇌ Hexanoyl-CoA (n-C6:0CoA) + Nicotinamide adenine dinucleotide  (cytosol)
   MetaNetX MNXR95308

2. Acyl-CoA dehydrogenase (octanoyl-CoA) (ACOAD3), EC 1.3.99.3
   Nicotinamide adenine dinucleotide + Octanoyl-CoA (n-C8:0CoA) ⇌ H+ + Nicotinamide adenine dinucleotide - reduced + Trans-Oct-2-enoyl-CoA  (cytosol)
   MetaNetX MNXR95310

3. Fatty acid  CoA ligase  tetradecanoate (FACOAL140)
   ATP + Coenzyme A + Tetradecanoate (n-C14:0) → AMP + Diphosphate + Tetradecanoyl-CoA (n-C14:0CoA)  (cytosol)
   Genes: NP_bin_67_GM001368 or NP_bin_67_GM001606
   MetaNetX MNXR99145

Genes: NP_bin_67_GM001368, NP_bin_67_GM001606